Lactobacillus plantarum strain FlyG9.1.4 (Tjmoutinho/Lactobacillus): Reactions with no subsystem (part 1 of 2)
Organism: Lactiplantibacillus plantarum
288 reactions and 251 genes.

1. N-Acyl-L-aspartate amidohydrolase (rxn00390_c), EC 3.5.1.15
   H2O + N-Acyl-L-aspartate <=> L-Aspartate + Carboxylic acid  (cytosol)
   Genes: 1590_._606_._peg_._2423

2. aminopeptidase (rxn12637_c), EC 3.4.13.18
   H2O + gly-asp-L <=> Glycine + L-Aspartate  (cytosol)
   Genes: 1590_._606_._peg_._2272 or 1590_._606_._peg_._436

3. Gly-Phe aminopeptidase (rxn12846_c), EC 3.4.11.2
   H2O + Gly-Phe <=> Glycine + L-Phenylalanine  (cytosol)
   Genes: 1590_._606_._peg_._2272 or 1590_._606_._peg_._436

4. aminopeptidase (rxn12641_c), EC 3.4.13.18
   H2O + L-alanylglycine <=> Glycine + L-Alanine  (cytosol)
   Genes: 1590_._606_._peg_._2272 or 1590_._606_._peg_._436

5. Gly-Try aminopeptidase (rxn12847_c), EC 3.4.11.2
   H2O + Gly-Tyr <=> Glycine + L-Tyrosine  (cytosol)
   Genes: 1590_._606_._peg_._2272 or 1590_._606_._peg_._436

6. aminopeptidase (rxn12646_c), EC 3.4.13.18
   H2O + Gly-Gln <=> Glycine + L-Glutamine  (cytosol)
   Genes: 1590_._606_._peg_._2272 or 1590_._606_._peg_._436

7. Gly-Cys aminopeptidase (rxn12844_c), EC 3.4.11.2
   H2O + Gly-Cys <=> Glycine + L-Cysteine  (cytosol)
   Genes: 1590_._606_._peg_._2272 or 1590_._606_._peg_._436

8. methionyl aminopeptidase (rxn12634_c)
   H2O + gly-glu-L <=> L-Glutamate + Glycine  (cytosol)
   Genes: 1590_._606_._peg_._2272 or 1590_._606_._peg_._436

9. 10-Formyltetrahydrofolate:L-glutamate ligase (ADP-forming) (rxn01210_c), EC 6.3.2.12, 6.3.2.17
   ATP + L-Glutamate + 10-Formyltetrahydrofolate => ADP + Phosphate + H+ + 10-Formyl-THF-L-glutamate  (cytosol)
   Genes: (1590_._606_._peg_._3110 or 1590_._606_._peg_._594) and (1590_._606_._peg_._3110 or 1590_._606_._peg_._594)

10. methionyl aminopeptidase (rxn12640_c)
   H2O + ala-L-glu-L <=> L-Glutamate + L-Alanine  (cytosol)
   Genes: 1590_._606_._peg_._2272 or 1590_._606_._peg_._436

11. 4-Hydroxy-L-glutamate:2-oxoglutarate aminotransferase (rxn02339_c), EC 2.6.1.23
   2-Oxoglutarate + 4-Hydroxy-L-glutamate <=> L-Glutamate + 4-Hydroxy-2-oxoglutarate  (cytosol)
   Genes: 1590_._606_._peg_._1309 or 1590_._606_._peg_._1543 or 1590_._606_._peg_._2737 or 1590_._606_._peg_._2738 or 1590_._606_._peg_._300 or 1590_._606_._peg_._488 or 1590_._606_._peg_._490

12. ATP:L-glutamate 1-phosphotransferase (rxn00181_c), EC 2.7.2.13
   ATP + L-Glutamate + H+ <=> ADP + L-Glutamyl 1-phosphate  (cytosol)
   Genes: 1590_._606_._peg_._1464

13. GramPositiveBiomass auto biomass (bio1)
   41.2914 ATP + 0.00793966 NAD + 0.00793966 NADP + 0.00793966 CoA + 0.00793966 FAD + 0.00793966 Pyridoxal phosphate + 0.00793966 S-Adenosyl-L-methionine + 0.261005 L-Glutamate + 0.00793966 Heme + 0.00793966 Mn2+ + 0.409331 Glycine + 0.00793966 Zn2+ + 0.267561 L-Alanine + 0.0424026 GTP + 0.323695 L-Lysine + 0.148326 L-Aspartate + 0.00793966 GSH + 0.00793966 Sulfate + 0.193398 L-Arginine + 0.0261242 CTP + 0.261005 L-Glutamine + 0.216753 L-Serine + 0.00793966 TPP + 0.00793966 Cu2+ + 0.113498 L-Methionine + 0.0282247 UTP + 0.00793966 Ca2+ + 0.0544956 L-Tryptophan + 0.176189 L-Phenylalanine + 41.257 H+ + 0.11104 L-Tyrosine + 0.056954 L-Cysteine + 0.00793966 Tetrahydrofolate + 0.00793966 Cl- + 0.34746 L-Leucine + 0.0149236 dATP + 0.00793966 Putrescine + 0.0819482 L-Histidine + 0.161028 L-Proline + 0.148326 L-Asparagine + 0.00793966 Co2+ + 0.307716 L-Valine + 0.186842 L-Threonine + 0.00793966 Calomide + 0.00793966 10-Formyltetrahydrofolate + 0.00793966 K+ + 0.00793966 Riboflavin + 0.0119513 dGTP + 0.00793966 Mg + 0.00793966 Spermidine + 0.270429 L-Isoleucine + 0.00793966 5-Methyltetrahydrofolate + 0.0119513 dCTP + 0.0149236 TTP + 0.00793966 Siroheme + 0.00180606 Bactoprenyl diphosphate + 0.00793966 Fe2+ + 0.00793966 fe3 + 0.00180606 tcam + 0.00793966 ACP + 0.00793966 2-Demethylmenaquinone 8 + 0.00793966 Menaquinone 8 + 0.00858713 phosphatidylethanolamine dioctadecanoyl + 0.00858713 Phosphatidylglycerol dioctadecanoyl + 0.00793966 Ubiquinone-8 + 0.00180606 Peptidoglycan polymer (n subunits) + 0.00180606 glycerol teichoic acid (n=45), linked, unsubstituted + 0.00180606 glycerol teichoic acid (n=45), linked, D-ala substituted + 0.00180606 glycerol teichoic acid (n=45), linked, glucose substituted + 0.00858713 Diisoheptadecanoylphosphatidylethanolamine + 0.00858713 Dianteisoheptadecanoylphosphatidylethanolamine + 0.00858713 Diisoheptadecanoylphosphatidylglycerol + 0.00858713 Dianteisoheptadecanoylphosphatidylglycerol + 0.00180606 Stearoyllipoteichoic acid (n=24), linked, unsubstituted + 0.00180606 Isoheptadecanoyllipoteichoic acid (n=24), linked, unsubstituted + 0.00180606 Anteisoheptadecanoyllipoteichoic acid (n=24), linked, unsubstituted + 0.00180606 Stearoyllipoteichoic acid (n=24), linked, glucose substituted + 0.00180606 Isoheptadecanoyllipoteichoic acid (n=24), linked, glucose substituted + 0.00180606 Anteisoheptadecanoyllipoteichoic acid (n=24), linked, glucose substituted + 0.00180606 Stearoyllipoteichoic acid (n=24), linked, N-acetyl-D-glucosamine + 0.00180606 Isoheptadecanoyllipoteichoic acid (n=24), linked, N-acetyl-D-glucosamine + 0.00180606 Anteisoheptadecanoyllipoteichoic acid (n=24), linked, N-acetyl-D-glucosamine + 0.00180606 Stearoyllipoteichoic acid (n=24), linked, D-alanine substituted + 0.00180606 Isoheptadecanoyllipoteichoic acid (n=24), linked, D-alanine substituted + 0.00180606 Anteisoheptadecanoyllipoteichoic acid (n=24), linked, D-alanine substituted + 0.00858713 Stearoylcardiolipin (B. subtilis) + 0.00858713 Isoheptadecanoylcardiolipin (B. subtilis) + 0.00858713 Anteisoheptadecanoylcardiolipin (B. subtilis) + Protein biosynthesis + DNA replication + RNA transcription => 45.354 H2O + 41.257 ADP + 41.2491 Phosphate + 0.184896 PPi + 0.00793966 Dimethylbenzimidazole + 0.00793966 Cobinamide + Biomass + 0.00793966 apo-ACP + 0.00722423 Peptidoglycan polymer (n-1 subunits)  (cytosol)

14. Teichoic acid (glucose substituted) export (rxn10195_c), EC 3.6.3.40
   Prenol-45n teichoic acid-glucose substituted + Peptidoglycan polymer (n-1 subunits) <=> H+ + Undecaprenylphosphate + glycerol teichoic acid (n=45), linked, glucose substituted  (cytosol)
   Genes: 1590_._606_._peg_._2184 and 1590_._606_._peg_._2185

15. Teichoic acid (unsubstituted) export (rxn10194_c), EC 3.6.3.40
   Prenol-45n teichoic acid + Peptidoglycan polymer (n-1 subunits) <=> H+ + Undecaprenylphosphate + glycerol teichoic acid (n=45), linked, unsubstituted  (cytosol)
   Genes: 1590_._606_._peg_._2184 and 1590_._606_._peg_._2185

16. Teichoic acid (D-alanine substituted) export (rxn10196_c), EC 3.6.3.40
   Prenol-45n teichoic acid-alanine substituted + Peptidoglycan polymer (n-1 subunits) <=> H+ + Undecaprenylphosphate + glycerol teichoic acid (n=45), linked, D-ala substituted  (cytosol)
   Genes: 1590_._606_._peg_._2184 and 1590_._606_._peg_._2185

17. Peptidoglycan subunit synthesis (rxn10199_c)
   Undecaprenyl-diphospho-N-acetylmuramoyl--N-acetylglucosamine-L-ala-D-glu-meso-2-6-diaminopimeloyl-D-ala-D-ala + Peptidoglycan polymer (n-1 subunits) <=> Bactoprenyl diphosphate + Peptidoglycan polymer (n subunits)  (cytosol)
   Genes: 1590_._606_._peg_._289 or 1590_._606_._peg_._485

18. methionyl aminopeptidase (rxn12644_c)
   H2O + ala-L-Thr-L <=> L-Alanine + L-Threonine  (cytosol)
   Genes: 1590_._606_._peg_._2272 or 1590_._606_._peg_._436

19. aminopeptidase (rxn12639_c), EC 3.4.13.18
   H2O + Ala-Gln <=> L-Alanine + L-Glutamine  (cytosol)
   Genes: 1590_._606_._peg_._2272 or 1590_._606_._peg_._436

20. aminopeptidase (rxn12633_c), EC 3.4.13.18
   H2O + ala-L-asp-L <=> L-Alanine + L-Aspartate  (cytosol)
   Genes: 1590_._606_._peg_._2272 or 1590_._606_._peg_._436

21. aminopeptidase (rxn12642_c), EC 3.4.13.18
   H2O + Ala-His <=> L-Alanine + L-Histidine  (cytosol)
   Genes: 1590_._606_._peg_._2272 or 1590_._606_._peg_._436

22. methionyl aminopeptidase (rxn12636_c)
   H2O + H+ + met-L-ala-L <=> L-Alanine + L-Methionine  (cytosol)
   Genes: 1590_._606_._peg_._2272 or 1590_._606_._peg_._436

23. aminopeptidase (rxn12635_c), EC 3.4.13.18
   H2O + Gly-Met <=> Glycine + L-Methionine  (cytosol)
   Genes: 1590_._606_._peg_._2272 or 1590_._606_._peg_._436

24. Gly-Leu aminopeptidase (rxn12845_c), EC 3.4.11.2
   H2O + Gly-Leu <=> Glycine + L-Leucine  (cytosol)
   Genes: 1590_._606_._peg_._2272 or 1590_._606_._peg_._436

25. Glycodeoxycholate amidohydrolase (rxn03094_c), EC 3.5.1.24
   H2O + Glycodeoxycholate <=> Glycine + Deoxycholate  (cytosol)
   Genes: 1590_._606_._peg_._72

26. methionyl aminopeptidase (rxn12645_c)
   H2O + gly-asn-L <=> Glycine + L-Asparagine  (cytosol)
   Genes: 1590_._606_._peg_._2272 or 1590_._606_._peg_._436

27. Taurodeoxycholate amidohydrolase (rxn03095_c), EC 3.5.1.24
   H2O + Taurodeoxycholate <=> Taurine + Deoxycholate  (cytosol)
   Genes: 1590_._606_._peg_._72

28. L-Histidinol:NAD+ oxidoreductase (rxn00859_c), EC 1.1.1.23
   H2O + 2 NAD + L-Histidinol <=> 2 NADH + 3 H+ + L-Histidine  (cytosol)
   Genes: 1590_._606_._peg_._1948

29. thiazole phosphate synthesis (rxn09310_c)
   ATP + L-Tyrosine + L-Cysteine + 1-deoxy-D-xylulose5-phosphate => H2O + CO2 + PPi + AMP + L-Alanine + 2 H+ + 4-Methyl-5--2-phosphoethyl-thiazole + 4-Hydroxy-benzylalcohol  (cytosol)
   Genes: 1590_._606_._peg_._1807

30. O-Succinyl-L-homoserine succinate-lyase (adding cysteine) (rxn01816_c), EC 2.5.1.48
   Succinate + H+ + Cystathionine <=> L-Cysteine + O-Succinyl-L-homoserine  (cytosol)
   Genes: 1590_._606_._peg_._2698

31. O-Acylcarnitine acylhydrolase (rxn06062_c), EC 3.1.1.28
   H2O + O-Acylcarnitine <=> Carboxylic acid + H+ + Carnitine  (cytosol)
   Genes: 1590_._606_._peg_._1840

32. rxn07056 (rxn07056_c), EC 3.5.1.1, 3.5.1.12, 3.5.1.19
   H2O + Amide <=> NH3 + Carboxylic acid  (cytosol)
   Genes: 1590_._606_._peg_._1216 or 1590_._606_._peg_._1937 or 1590_._606_._peg_._2659 or 1590_._606_._peg_._2935

33. palmitoyl-lipoteichoic acid synthesis (n=24), linked, glucose substituted (rxn10298_c), EC 2.4.1.52
   24 UDP-glucose + Palmitoyllipoteichoic acid (n=24), linked, unsubstituted <=> 24 UDP + Palmitoyllipoteichoic acid (n=24), linked, glucose substituted  (cytosol)
   Genes: 1590_._606_._peg_._2135 or 1590_._606_._peg_._566 or 1590_._606_._peg_._567

34. [Acyl-carrier-protein] acetyltransferase (rxn05457_c)
   CoA + Myristoyl-ACP <=> Myristoyl-CoA + ACP  (cytosol)
   Genes: 1590_._606_._peg_._366

35. stearyl-ACP:[acyl-carrier-protein] transferase (rxn05459_c), EC 2.3.1.3
   CoA + H+ + Octodecanoyl-ACP <=> strcoa + ACP  (cytosol)
   Genes: 1590_._606_._peg_._366

36. 13-methyl-tetra-decanoyl-ACP:[acyl-carrier-protein] transferase (rxn05453_c), EC 2.3.1.0
   CoA + 2 H+ + 13-methyl-tetra-decanoyl-ACP <=> fa3coa + ACP  (cytosol)
   Genes: 1590_._606_._peg_._366

37. 2-methylbutanoyl-CoA:[acyl-carrier-protein] transferase (rxn05358_c), EC 2.3.1.0
   2-Methylbutyryl-CoA + ACP <=> CoA + H+ + 2-methylbutyryl-ACP  (cytosol)
   Genes: 1590_._606_._peg_._366

38. 4-methyl-3-oxo-hexanoyl-ACP:malonyl-[acyl-carrier-protein] C-acyltransferase (decarboxylating) (rxn05359_c), EC 2.3.1.0
   Malonyl-acyl-carrierprotein- + 2-methylbutyryl-ACP => CO2 + ACP + 4-methyl-3-oxo-hexanoyl-ACP  (cytosol)
   Genes: (1590_._606_._peg_._368 or 1590_._606_._peg_._748) and 1590_._606_._peg_._364

39. 2-methylpropionyl-CoA:[acyl-carrier-protein] transferase (rxn05408_c), EC 2.3.1.0
   Isobutyryl-CoA + ACP <=> CoA + H+ + isobutyryl-ACP  (cytosol)
   Genes: 1590_._606_._peg_._366

40. 2-methylpropionyl-ACP:malonyl-[acyl-carrier-protein] C-acyltransferase (decarboxylating) (rxn05409_c), EC 2.3.1.0
   Malonyl-acyl-carrierprotein- + isobutyryl-ACP => CO2 + ACP + 4-methyl-3-oxo-pentanoyl-ACP  (cytosol)
   Genes: (1590_._606_._peg_._368 or 1590_._606_._peg_._748) and 1590_._606_._peg_._364

41. 14-methyl-hexa-decanoyl-ACP:[acyl-carrier-protein] transferase (rxn05452_c), EC 2.3.1.0
   CoA + 2 H+ + 14-methyl-hexa-decanoyl-ACP <=> fa12coa + ACP  (cytosol)
   Genes: 1590_._606_._peg_._366

42. anteisoheptadecanoyl-glycerol-3-phosphate O-acyltransferase (rxn10206_c), EC 2.3.1.15
   Glycerol-3-phosphate + fa12coa => CoA + 1-anteisoheptadecanoyl-sn-glycerol 3-phosphate  (cytosol)

43. anteisoheptadecanoyl-1-acylglycerol-3-phosphate O-acyltransferase (rxn10215_c), EC 2.3.1.51
   fa12coa + 1-anteisoheptadecanoyl-sn-glycerol 3-phosphate => CoA + H+ + 1,2-dianteisoheptadecanoyl-sn-glycerol 3-phosphate  (cytosol)

44. anteisoheptadecanoyl-phosphatidate cytidylyltransferase (rxn10221_c), EC 2.7.7.41
   CTP + 1,2-dianteisoheptadecanoyl-sn-glycerol 3-phosphate <=> PPi + H+ + CDP-1,2-dianteisoheptadecanoylglycerol  (cytosol)
   Genes: 1590_._606_._peg_._25

45. anteisoheptadecanoyl-CDPdiacylglycerol:sn-glycerol-3-phosphate 3-phosphatidyltransferase (rxn10260_c), EC 2.7.8.5
   Glycerol-3-phosphate + CDP-1,2-dianteisoheptadecanoylglycerol <=> CMP + Dianteisoheptadecanoylphosphatidylglycerophosphate  (cytosol)
   Genes: 1590_._606_._peg_._578

46. anteisoheptadecanoyl-Phosphatidylglycerophosphate phosphohydrolase (rxn10266_c), EC 3.1.3.27
   H2O + Dianteisoheptadecanoylphosphatidylglycerophosphate => Phosphate + H+ + Dianteisoheptadecanoylphosphatidylglycerol  (cytosol)

47. anteisoheptadecanoyl-cardiolipin synthase (rxn10338_c)
   2 Dianteisoheptadecanoylphosphatidylglycerol => Glycerol + Anteisoheptadecanoylcardiolipin (B. subtilis)  (cytosol)

48. Glycerophosphodiester phosphodiesterase (Glycerophosphoglycerol) (rxn08669_c), EC 3.1.4.46
   H2O + Glycerophosphoglycerol <=> H+ + Glycerol-3-phosphate + Glycerol  (cytosol)
   Genes: 1590_._606_._peg_._1929 or 1590_._606_._peg_._453 or 1590_._606_._peg_._551

49. isopentadecanoyl-CDPdiacylglycerol:sn-glycerol-3-phosphate 3-phosphatidyltransferase (rxn10262_c), EC 2.7.8.5
   Glycerol-3-phosphate + CDP-1,2-diisopentadecanoylglycerol <=> CMP + Diisopentadecanoylphosphatidylglycerophosphate  (cytosol)
   Genes: 1590_._606_._peg_._578

50. anteisopentadecanoyl-CDPdiacylglycerol:sn-glycerol-3-phosphate 3-phosphatidyltransferase (rxn10263_c), EC 2.7.8.5
   Glycerol-3-phosphate + CDP-1,2-dianteisopentadecanoylglycerol <=> CMP + Dianteisopentadecanoylphosphatidylglycerophosphate  (cytosol)
   Genes: 1590_._606_._peg_._578

51. Phosphatidylglycerol synthase (n-C16:0) (rxn09111_c), EC 2.7.8.5
   Glycerol-3-phosphate + CDP-1,2-dihexadecanoylglycerol <=> CMP + Phosphatidylglycerophosphate dihexadecanoyl  (cytosol)
   Genes: 1590_._606_._peg_._578

52. Phosphatidylglycerol synthase (n-C18:1) (rxn09114_c), EC 2.7.8.5
   Glycerol-3-phosphate + CDP-1,2-dioctadec-11-enoylglycerol <=> CMP + Phosphatidylglycerophosphate dioctadec-11-enoyl  (cytosol)
   Genes: 1590_._606_._peg_._578

53. isohexadecanoyl-CDPdiacylglycerol:sn-glycerol-3-phosphate 3-phosphatidyltransferase (rxn10264_c), EC 2.7.8.5
   Glycerol-3-phosphate + CDP-1,2-diisohexadecanoylglycerol <=> CMP + Diisohexadecanoylphosphatidylglycerophosphate  (cytosol)
   Genes: 1590_._606_._peg_._578

54. Phosphatidylglycerol synthase (n-C18:0) (rxn09113_c), EC 2.7.8.5
   Glycerol-3-phosphate + CDP-1,2-dioctadecanoylglycerol <=> CMP + Phosphatidylglycerophosphate dioctadecanoyl  (cytosol)
   Genes: 1590_._606_._peg_._578

55. Phosphatidylglycerol synthase (n-C14:1) (rxn09110_c), EC 2.7.8.5
   Glycerol-3-phosphate + CDP-1,2-ditetradec-7-enoylglycerol <=> CMP + Phosphatidylglycerophosphate ditetradec-7-enoyl  (cytosol)
   Genes: 1590_._606_._peg_._578

56. Phosphatidylglycerol synthase (n-C14:0) (rxn09109_c), EC 2.7.8.5
   Glycerol-3-phosphate + CDP-1,2-ditetradecanoylglycerol <=> CMP + Phosphatidylglycerophosphate ditetradecanoyl  (cytosol)
   Genes: 1590_._606_._peg_._578

57. isoheptadecanoyl-CDPdiacylglycerol:sn-glycerol-3-phosphate 3-phosphatidyltransferase (rxn10259_c), EC 2.7.8.5
   Glycerol-3-phosphate + CDP-1,2-diisoheptadecanoylglycerol <=> CMP + Diisoheptadecanoylphosphatidylglycerophosphate  (cytosol)
   Genes: 1590_._606_._peg_._578

58. isoheptadecanoyl-Phosphatidylglycerophosphate phosphohydrolase (rxn10265_c), EC 3.1.3.27
   H2O + Diisoheptadecanoylphosphatidylglycerophosphate => Phosphate + H+ + Diisoheptadecanoylphosphatidylglycerol  (cytosol)

59. isoheptadecanoyl-cardiolipin synthase (rxn10337_c)
   2 Diisoheptadecanoylphosphatidylglycerol => Glycerol + Isoheptadecanoylcardiolipin (B. subtilis)  (cytosol)

60. isotetradecanoyl-CDPdiacylglycerol:sn-glycerol-3-phosphate 3-phosphatidyltransferase (rxn10261_c), EC 2.7.8.5
   Glycerol-3-phosphate + CDP-1,2-diisotetradecanoylglycerol <=> CMP + Diisotetradecanoylphosphatidylglycerophosphate  (cytosol)
   Genes: 1590_._606_._peg_._578

61. Phosphatidylglycerol synthase (n-C12:0) (rxn09108_c), EC 2.7.8.5
   Glycerol-3-phosphate + CDP-1,2-didodecanoylglycerol <=> CMP + Phosphatidylglycerophosphate didodecanoyl  (cytosol)
   Genes: 1590_._606_._peg_._578

62. Phosphatidylglycerol synthase (n-C16:1) (rxn09112_c), EC 2.7.8.5
   Glycerol-3-phosphate + CDP-1,2-dihexadec-9-enoylglycerol <=> CMP + Phosphatidylglycerophosphate dihexadec-9-enoyl  (cytosol)
   Genes: 1590_._606_._peg_._578

63. isoheptadecanoyl-glycerol-3-phosphate O-acyltransferase (rxn10205_c), EC 2.3.1.15
   Glycerol-3-phosphate + fa11coa => CoA + 1-isoheptadecanoyl-sn-glycerol 3-phosphate  (cytosol)

64. isoheptadecanoyl-1-acylglycerol-3-phosphate O-acyltransferase (rxn10214_c), EC 2.3.1.51
   fa11coa + 1-isoheptadecanoyl-sn-glycerol 3-phosphate => CoA + H+ + 1,2-diisoheptadecanoyl-sn-glycerol 3-phosphate  (cytosol)

65. isoheptadecanoyl-phosphatidate cytidylyltransferase (rxn10220_c), EC 2.7.7.41
   CTP + 1,2-diisoheptadecanoyl-sn-glycerol 3-phosphate <=> PPi + H+ + CDP-1,2-diisoheptadecanoylglycerol  (cytosol)
   Genes: 1590_._606_._peg_._25

66. isoheptadecanoyl-CDPdiacylglycerol-serine O-phosphatidyltransferase (rxn10226_c), EC 2.7.8.8
   L-Serine + CDP-1,2-diisoheptadecanoylglycerol => CMP + 2 H+ + Diisoheptadecanoylphosphatidylserine  (cytosol)

67. isoheptadecanoyl-phosphatidylserine decarboxylase (rxn10232_c), EC 4.1.1.65
   2 H+ + Diisoheptadecanoylphosphatidylserine => CO2 + Diisoheptadecanoylphosphatidylethanolamine  (cytosol)

68. isoheptadecanoyl-phosphatidic acid phosphatase (rxn10238_c), EC 3.1.3.4
   H2O + 1,2-diisoheptadecanoyl-sn-glycerol 3-phosphate => Phosphate + H+ + 1,2-Diisoheptadecanoyl-sn-glycerol  (cytosol)

69. isoheptadecanoyl-UDP-glucosyltransferase (monoglucosyl) (rxn10283_c)
   UDP-glucose + 1,2-Diisoheptadecanoyl-sn-glycerol => UDP + Monoglucosyl-1,2 diisoheptadecanoylglycerol  (cytosol)

70. isoheptadecanoyl-UDP-glucosyltransferase (diglucosyl) (rxn10274_c)
   UDP-glucose + Monoglucosyl-1,2 diisoheptadecanoylglycerol => UDP + Diglucosyl-1,2 diisoheptadecanoylglycerol  (cytosol)

71. isoheptadecanoyl-lipoteichoic acid synthesis (n=24), linked, unsubstituted (rxn10292_c), EC 2.7.8.12
   24 CDPglycerol + Diglucosyl-1,2 diisoheptadecanoylglycerol => 24 CMP + 24 H+ + Isoheptadecanoyllipoteichoic acid (n=24), linked, unsubstituted  (cytosol)

72. isoheptadecanoyl-lipoteichoic acid synthesis (n=24), linked, glucose substituted (rxn10301_c), EC 2.4.1.52
   24 UDP-glucose + Isoheptadecanoyllipoteichoic acid (n=24), linked, unsubstituted <=> 24 UDP + Isoheptadecanoyllipoteichoic acid (n=24), linked, glucose substituted  (cytosol)
   Genes: 1590_._606_._peg_._2135 or 1590_._606_._peg_._566 or 1590_._606_._peg_._567

73. isoheptadecanoyl-lipoteichoic acid synthesis (n=24), unlinked, D-alanine substituted (rxn10319_c)
   24 ATP + 24 D-Alanine + Isoheptadecanoyllipoteichoic acid (n=24), linked, unsubstituted => 24 PPi + 24 AMP + 48 H+ + Isoheptadecanoyllipoteichoic acid (n=24), linked, D-alanine substituted  (cytosol)
   Genes: 1590_._606_._peg_._59

74. isoheptadecanoyl-lipoteichoic acid synthesis (n=24), linked, N-acetylglucosamine substituted (rxn10310_c), EC 2.7.8.-
   24 UDP-N-acetylglucosamine + Isoheptadecanoyllipoteichoic acid (n=24), linked, unsubstituted => 24 UDP + Isoheptadecanoyllipoteichoic acid (n=24), linked, N-acetyl-D-glucosamine  (cytosol)

75. Lysophospholipase L2 (2-acylglycerophosphotidate, n-C18:0) (rxn08822_c), EC 3.1.1.5
   2 H+ + Glycerol-3-phosphate + ocdca => H2O + 2-octadecanoyl-sn-glycerol 3-phosphate  (cytosol)

76. Phospholipase A1 (phosphatidate, n-C18:0) (periplasm) (rxn09128_c), EC 3.1.1.32
   H+ + ocdca + 2-octadecanoyl-sn-glycerol 3-phosphate => H2O + 1,2-dioctadecanoyl-sn-glycerol 3-phosphate  (cytosol)

77. CDP-diacylglycerol synthetase (n-C18:0) (rxn08311_c), EC 2.7.7.41
   CTP + 1,2-dioctadecanoyl-sn-glycerol 3-phosphate <=> PPi + H+ + CDP-1,2-dioctadecanoylglycerol  (cytosol)
   Genes: 1590_._606_._peg_._25

78. diacylglycerol kinase (n-C18:0) (rxn08299_c), EC 2.7.1.107
   ADP + 1,2-dioctadecanoyl-sn-glycerol 3-phosphate => ATP + 1,2-Diacyl-sn-glycerol dioctadecanoyl  (cytosol)

79. stearoyl-UDP-glucosyltransferase (monoglucosyl) (rxn10282_c)
   UDP-glucose + 1,2-Diacyl-sn-glycerol dioctadecanoyl => UDP + Monoglucosyl-1,2 distearoylglycerol  (cytosol)

80. stearoyl-UDP-glucosyltransferase (diglucosyl) (rxn10273_c)
   UDP-glucose + Monoglucosyl-1,2 distearoylglycerol => UDP + Diglucosyl-1,2 distearoylglycerol  (cytosol)

81. stearoyl-lipoteichoic acid synthesis (n=24), linked, unsubstituted (rxn10291_c), EC 2.7.8.12
   24 CDPglycerol + Diglucosyl-1,2 distearoylglycerol => 24 CMP + 24 H+ + Stearoyllipoteichoic acid (n=24), linked, unsubstituted  (cytosol)

82. stearoyl-lipoteichoic acid synthesis (n=24), linked, glucose substituted (rxn10300_c), EC 2.4.1.52
   24 UDP-glucose + Stearoyllipoteichoic acid (n=24), linked, unsubstituted <=> 24 UDP + Stearoyllipoteichoic acid (n=24), linked, glucose substituted  (cytosol)
   Genes: 1590_._606_._peg_._2135 or 1590_._606_._peg_._566 or 1590_._606_._peg_._567

83. stearoyl-lipoteichoic acid synthesis (n=24), unlinked, D-alanine substituted (rxn10318_c)
   24 ATP + 24 D-Alanine + Stearoyllipoteichoic acid (n=24), linked, unsubstituted => 24 PPi + 24 AMP + 48 H+ + Stearoyllipoteichoic acid (n=24), linked, D-alanine substituted  (cytosol)
   Genes: 1590_._606_._peg_._59

84. stearoyl-lipoteichoic acid synthesis (n=24), linked, N-acetylglucosamine substituted (rxn10309_c), EC 2.7.8.-
   24 UDP-N-acetylglucosamine + Stearoyllipoteichoic acid (n=24), linked, unsubstituted => 24 UDP + Stearoyllipoteichoic acid (n=24), linked, N-acetyl-D-glucosamine  (cytosol)

85. anteisoheptadecanoyl-CDPdiacylglycerol-serine O-phosphatidyltransferase (rxn10227_c), EC 2.7.8.8
   L-Serine + CDP-1,2-dianteisoheptadecanoylglycerol => CMP + 2 H+ + Dianteisoheptadecanoylphosphatidylserine  (cytosol)

86. anteisoheptadecanoyl-phosphatidylserine decarboxylase (rxn10233_c), EC 4.1.1.65
   2 H+ + Dianteisoheptadecanoylphosphatidylserine => CO2 + Dianteisoheptadecanoylphosphatidylethanolamine  (cytosol)

87. anteisoheptadecanoyl-Diacylglycerol kinase (rxn10254_c), EC 2.7.1.107
   ADP + 1,2-dianteisoheptadecanoyl-sn-glycerol 3-phosphate => ATP + 1,2-Dianteisoheptadecanoyl-sn-glycerol  (cytosol)

88. anteisoheptadecanoyl-UDP-glucosyltransferase (monoglucosyl) (rxn10284_c)
   UDP-glucose + 1,2-Dianteisoheptadecanoyl-sn-glycerol => UDP + Monoglucosyl-1,2 dianteisoheptadecanoylglycerol  (cytosol)

89. anteisoheptadecanoyl-UDP-glucosyltransferase (diglucosyl) (rxn10275_c)
   UDP-glucose + Monoglucosyl-1,2 dianteisoheptadecanoylglycerol => UDP + Diglucosyl-1,2 dianteisoheptadecanoylglycerol  (cytosol)

90. anteisoheptadecanoyl-lipoteichoic acid synthesis (n=24), linked, unsubstituted (rxn10293_c), EC 2.7.8.12
   24 CDPglycerol + Diglucosyl-1,2 dianteisoheptadecanoylglycerol => 24 CMP + 24 H+ + Anteisoheptadecanoyllipoteichoic acid (n=24), linked, unsubstituted  (cytosol)

91. anteisoheptadecanoyl-lipoteichoic acid synthesis (n=24), linked, glucose substituted (rxn10302_c), EC 2.4.1.52
   24 UDP-glucose + Anteisoheptadecanoyllipoteichoic acid (n=24), linked, unsubstituted <=> 24 UDP + Anteisoheptadecanoyllipoteichoic acid (n=24), linked, glucose substituted  (cytosol)
   Genes: 1590_._606_._peg_._2135 or 1590_._606_._peg_._566 or 1590_._606_._peg_._567

92. anteisoheptadecanoyl-lipoteichoic acid synthesis (n=24), unlinked, D-alanine substituted (rxn10320_c)
   24 ATP + 24 D-Alanine + Anteisoheptadecanoyllipoteichoic acid (n=24), linked, unsubstituted => 24 PPi + 24 AMP + 48 H+ + Anteisoheptadecanoyllipoteichoic acid (n=24), linked, D-alanine substituted  (cytosol)
   Genes: 1590_._606_._peg_._59

93. anteisoheptadecanoyl-lipoteichoic acid synthesis (n=24), linked, N-acetylglucosamine substituted (rxn10311_c), EC 2.7.8.-
   24 UDP-N-acetylglucosamine + Anteisoheptadecanoyllipoteichoic acid (n=24), linked, unsubstituted => 24 UDP + Anteisoheptadecanoyllipoteichoic acid (n=24), linked, N-acetyl-D-glucosamine  (cytosol)

94. 12-methyl-tetra-decanoyl-ACP:[acyl-carrier-protein] transferase (rxn05451_c), EC 2.3.1.0
   CoA + 2 H+ + 12-methyl-tetra-decanoyl-ACP <=> fa4coa + ACP  (cytosol)
   Genes: 1590_._606_._peg_._366

95. 12-methyl-tridecanoyl-ACP:[acyl-carrier-protein] transferase (rxn05455_c), EC 2.3.1.0
   CoA + 2 H+ + 12-methyl-tridecanoyl-ACP <=> fa1coa + ACP  (cytosol)
   Genes: 1590_._606_._peg_._366

96. 15-methyl-hexa-decanoyl-ACP:[acyl-carrier-protein] transferase (rxn05454_c), EC 2.3.1.0
   CoA + 2 H+ + 15-methyl-hexa-decanoyl-ACP <=> fa11coa + ACP  (cytosol)
   Genes: 1590_._606_._peg_._366

97. 14-methyl-pentadecanoyl-ACP:[acyl-carrier-protein] transferase (rxn05456_c), EC 2.3.1.0
   CoA + 2 H+ + 14-methyl-pentadecanoyl-ACP <=> fa6coa + ACP  (cytosol)
   Genes: 1590_._606_._peg_._366

98. 3-methylbutanoyl-CoA:[acyl-carrier-protein] transferase (rxn05383_c), EC 2.3.1.0
   Isovaleryl-CoA + ACP <=> CoA + H+ + isovaleryl-ACP  (cytosol)
   Genes: 1590_._606_._peg_._366

99. 3-methylbutanoyl-ACP:malonyl-[acyl-carrier-protein] C-acyltransferase (decarboxylating) (rxn05384_c), EC 2.3.1.0
   Malonyl-acyl-carrierprotein- + isovaleryl-ACP => CO2 + ACP + 5-methyl-3-oxo-hexanoyl-ACP  (cytosol)
   Genes: (1590_._606_._peg_._368 or 1590_._606_._peg_._748) and 1590_._606_._peg_._364

100. 5-methyl-3-oxo-hexanoyl-ACP:NADP+ oxidoreductase (rxn05385_c), EC 1.1.1.0
   NADPH + H+ + 5-methyl-3-oxo-hexanoyl-ACP => NADP + 5-methyl-3-hydroxy-hexanoyl-ACP  (cytosol)

101. 5-methyl-3-hydroxy-hexanoyl-ACP hydro-lyase (rxn05386_c), EC 4.2.1.0
   5-methyl-3-hydroxy-hexanoyl-ACP => H2O + 5-methyl-trans-hex-2-enoyl-ACP  (cytosol)

102. 5-methyl-trans-hex-2-enoyl-ACP:NAD+ oxidoreductase (A-specific) (rxn05439_c), EC 1.3.1.0
   NADH + H+ + 5-methyl-trans-hex-2-enoyl-ACP => NAD + 5-methyl-hexanoyl-ACP  (cytosol)
   Genes: 1590_._606_._peg_._358

103. 5-methyl-hexanoyl-ACP:malonyl-[acyl-carrier-protein] C-acyltransferase (decarboxylating) (rxn05388_c), EC 2.3.1.0
   Malonyl-acyl-carrierprotein- + 5-methyl-hexanoyl-ACP => CO2 + ACP + 7-methyl-3-oxo-octanoyl-ACP  (cytosol)
   Genes: (1590_._606_._peg_._368 or 1590_._606_._peg_._748) and 1590_._606_._peg_._364

104. 7-methyl-3-oxo-octanoyl-ACP:NADP+ oxidoreductase (rxn05389_c), EC 1.1.1.0
   NADPH + H+ + 7-methyl-3-oxo-octanoyl-ACP => NADP + 7-methyl-3-hydroxy-octanoyl-ACP  (cytosol)

105. 7-methyl-3-hydroxy-octanoyl-ACP hydro-lyase (rxn05390_c), EC 4.2.1.0
   7-methyl-3-hydroxy-octanoyl-ACP => H2O + 7-methyl-trans-oct-2-enoyl-ACP  (cytosol)

106. 7-methyl-trans-oct-2-enoyl-ACP:NAD+ oxidoreductase (A-specific) (rxn05440_c), EC 1.3.1.0
   NADH + H+ + 7-methyl-trans-oct-2-enoyl-ACP => NAD + 7-methyl-octanoyl-ACP  (cytosol)
   Genes: 1590_._606_._peg_._358

107. 7-methyl-octanoyl-ACP:malonyl-[acyl-carrier-protein] C-acyltransferase (decarboxylating) (rxn05392_c), EC 2.3.1.0
   Malonyl-acyl-carrierprotein- + 7-methyl-octanoyl-ACP => CO2 + ACP + 9-methyl-3-oxo-decanoyl-ACP  (cytosol)
   Genes: (1590_._606_._peg_._368 or 1590_._606_._peg_._748) and 1590_._606_._peg_._364

108. 9-methyl-3-oxo-decanoyl-ACP:NADP+ oxidoreductase (rxn05393_c), EC 1.1.1.0
   NADPH + H+ + 9-methyl-3-oxo-decanoyl-ACP => NADP + 9-methyl-3-hydroxy-decanoyl-ACP  (cytosol)

109. 9-methyl-3-hydroxy-decanoyl-ACP hydro-lyase (rxn05394_c), EC 4.2.1.0
   9-methyl-3-hydroxy-decanoyl-ACP => H2O + 9-methyl-trans-dec-2-enoyl-ACP  (cytosol)

110. 9-methyl-trans-dec-2-enoyl-ACP:NAD+ oxidoreductase (A-specific) (rxn05441_c), EC 1.3.1.0
   NADH + H+ + 9-methyl-trans-dec-2-enoyl-ACP => NAD + 9-methyl-decanoyl-ACP  (cytosol)
   Genes: 1590_._606_._peg_._358

111. 9-methyl-decanoyl-ACP:malonyl-[acyl-carrier-protein] C-acyltransferase (decarboxylating) (rxn05396_c), EC 2.3.1.0
   Malonyl-acyl-carrierprotein- + 9-methyl-decanoyl-ACP => CO2 + ACP + 11-methyl-3-oxo-dodecanoyl-ACP  (cytosol)
   Genes: (1590_._606_._peg_._368 or 1590_._606_._peg_._748) and 1590_._606_._peg_._364

112. 11-methyl-3-oxo-dodecanoyl-ACP:NADP+ oxidoreductase (rxn05397_c), EC 1.1.1.0
   NADPH + H+ + 11-methyl-3-oxo-dodecanoyl-ACP => NADP + 11-methyl-3-hydroxy-dodecanoyl-ACP  (cytosol)

113. 11-methyl-3-hydroxy-dodecanoyl-ACP hydro-lyase (rxn05398_c), EC 4.2.1.0
   11-methyl-3-hydroxy-dodecanoyl-ACP => H2O + 11-methyl-trans-dodec-2-enoyl-ACP  (cytosol)

114. 11-methyl-trans-dodec-2-enoyl-ACP:NAD+ oxidoreductase (A-specific) (rxn05442_c), EC 1.3.1.0
   NADH + H+ + 11-methyl-trans-dodec-2-enoyl-ACP => NAD + 11-methyl-dodecanoyl-ACP  (cytosol)
   Genes: 1590_._606_._peg_._358

115. 11-methyl-dodecanoyl-ACP:malonyl-[acyl-carrier-protein] C-acyltransferase (decarboxylating) (rxn05400_c), EC 2.3.1.0
   Malonyl-acyl-carrierprotein- + 11-methyl-dodecanoyl-ACP => CO2 + ACP + 13-methyl-3-oxo-tetra-decanoyl-ACP  (cytosol)
   Genes: (1590_._606_._peg_._368 or 1590_._606_._peg_._748) and 1590_._606_._peg_._364

116. 13-methyl-3-oxo-tetra-decanoyl-ACP:NADP+ oxidoreductase (rxn05401_c), EC 1.1.1.0
   NADPH + H+ + 13-methyl-3-oxo-tetra-decanoyl-ACP => NADP + 13-methyl-3-hydroxy-tetra-decanoyl-ACP  (cytosol)

117. 13-methyl-3-hydroxy-tetra-decanoyl-ACP hydro-lyase (rxn05402_c), EC 4.2.1.0
   13-methyl-3-hydroxy-tetra-decanoyl-ACP => H2O + 13-methyl-trans-tetra-dec-2-enoyl-ACP  (cytosol)

118. 13-methyl-trans-tetra-dec-2-enoyl-ACP:NAD+ oxidoreductase (A-specific) (rxn05443_c), EC 1.3.1.0
   NADH + H+ + 13-methyl-trans-tetra-dec-2-enoyl-ACP => NAD + 13-methyl-tetra-decanoyl-ACP  (cytosol)
   Genes: 1590_._606_._peg_._358

119. 13-methyl-tetra-decanoyl-ACP:malonyl-[acyl-carrier-protein] C-acyltransferase (decarboxylating) (rxn05404_c), EC 2.3.1.0
   Malonyl-acyl-carrierprotein- + 13-methyl-tetra-decanoyl-ACP => CO2 + ACP + 15-methyl-3-oxo-hexa-decanoyl-ACP  (cytosol)
   Genes: (1590_._606_._peg_._368 or 1590_._606_._peg_._748) and 1590_._606_._peg_._364

120. 15-methyl-3-oxo-hexa-decanoyl-ACP:NADP+ oxidoreductase (rxn05405_c), EC 1.1.1.0
   NADPH + H+ + 15-methyl-3-oxo-hexa-decanoyl-ACP => NADP + 15-methyl-3-hydroxy-hexa-decanoyl-ACP  (cytosol)

121. 15-methyl-3-hydroxy-hexa-decanoyl-ACP hydro-lyase (rxn05406_c), EC 4.2.1.0
   15-methyl-3-hydroxy-hexa-decanoyl-ACP => H2O + 15-methyl-trans-hexa-dec-2-enoyl-ACP  (cytosol)

122. 15-methyl-trans-hexa-dec-2-enoyl-ACP:NAD+ oxidoreductase (A-specific) (rxn05444_c), EC 1.3.1.0
   NADH + H+ + 15-methyl-trans-hexa-dec-2-enoyl-ACP => NAD + 15-methyl-hexa-decanoyl-ACP  (cytosol)
   Genes: 1590_._606_._peg_._358

123. 4-methyl-3-oxo-hexanoyl-ACP:NADP+ oxidoreductase (rxn05360_c), EC 1.1.1.0
   NADPH + H+ + 4-methyl-3-oxo-hexanoyl-ACP => NADP + 4-methyl-3-hydroxy-hexanoyl-ACP  (cytosol)

124. 4-methyl-3-hydroxy-hexanoyl-ACP hydro-lyase (rxn05361_c), EC 4.2.1.0
   4-methyl-3-hydroxy-hexanoyl-ACP => H2O + 4-methyl-trans-hex-2-enoyl-ACP  (cytosol)

125. 4-methyl-trans-hex-2-enoyl-ACP:NAD+ oxidoreductase (A-specific) (rxn05433_c), EC 1.3.1.0
   NADH + H+ + 4-methyl-trans-hex-2-enoyl-ACP => NAD + 4-methyl-hexanoyl-ACP  (cytosol)
   Genes: 1590_._606_._peg_._358

126. 4-methyl-hexanoyl-ACP:malonyl-[acyl-carrier-protein] C-acyltransferase (decarboxylating) (rxn05363_c), EC 2.3.1.0
   Malonyl-acyl-carrierprotein- + 4-methyl-hexanoyl-ACP => CO2 + ACP + 6-methyl-3-oxo-octanoyl-ACP  (cytosol)
   Genes: (1590_._606_._peg_._368 or 1590_._606_._peg_._748) and 1590_._606_._peg_._364

127. 6-methyl-3-oxo-octanoyl-ACP:NADP+ oxidoreductase (rxn05364_c), EC 1.1.1.0
   NADPH + H+ + 6-methyl-3-oxo-octanoyl-ACP => NADP + 6-methyl-3-hydroxy-octanoyl-ACP  (cytosol)

128. 6-methyl-3-hydroxy-octanoyl-ACP hydro-lyase (rxn05365_c), EC 4.2.1.0
   6-methyl-3-hydroxy-octanoyl-ACP => H2O + 6-methyl-trans-oct-2-enoyl-ACP  (cytosol)

129. 6-methyl-trans-oct-2-enoyl-ACP:NAD+ oxidoreductase (A-specific) (rxn05434_c), EC 1.3.1.0
   NADH + H+ + 6-methyl-trans-oct-2-enoyl-ACP => NAD + 6-methyl-octanoyl-ACP  (cytosol)
   Genes: 1590_._606_._peg_._358

130. 6-methyl-octanoyl-ACP:malonyl-[acyl-carrier-protein] C-acyltransferase (decarboxylating) (rxn05367_c), EC 2.3.1.0
   Malonyl-acyl-carrierprotein- + 6-methyl-octanoyl-ACP => CO2 + ACP + 8-methyl-3-oxo-decanoyl-ACP  (cytosol)
   Genes: (1590_._606_._peg_._368 or 1590_._606_._peg_._748) and 1590_._606_._peg_._364

131. 8-methyl-3-oxo-decanoyl-ACP:NADP+ oxidoreductase (rxn05368_c), EC 1.1.1.0
   NADPH + H+ + 8-methyl-3-oxo-decanoyl-ACP => NADP + 8-methyl-3-hydroxy-decanoyl-ACP  (cytosol)

132. 8-methyl-3-hydroxy-decanoyl-ACP hydro-lyase (rxn05369_c), EC 4.2.1.0
   8-methyl-3-hydroxy-decanoyl-ACP => H2O + 8-methyl-trans-dec-2-enoyl-ACP  (cytosol)

133. 8-methyl-trans-dec-2-enoyl-ACP:NAD+ oxidoreductase (A-specific) (rxn05435_c), EC 1.3.1.0
   NADH + H+ + 8-methyl-trans-dec-2-enoyl-ACP => NAD + 8-methyl-decanoyl-ACP  (cytosol)
   Genes: 1590_._606_._peg_._358

134. 8-methyl-decanoyl-ACP:malonyl-[acyl-carrier-protein] C-acyltransferase (decarboxylating) (rxn05371_c), EC 2.3.1.0
   Malonyl-acyl-carrierprotein- + 8-methyl-decanoyl-ACP => CO2 + ACP + 10-methyl-3-oxo-dodecanoyl-ACP  (cytosol)
   Genes: (1590_._606_._peg_._368 or 1590_._606_._peg_._748) and 1590_._606_._peg_._364

135. 10-methyl-3-oxo-dodecanoyl-ACP:NADP+ oxidoreductase (rxn05372_c), EC 1.1.1.0
   NADPH + H+ + 10-methyl-3-oxo-dodecanoyl-ACP => NADP + 10-methyl-3-hydroxy-dodecanoyl-ACP  (cytosol)

136. 10-methyl-3-hydroxy-dodecanoyl-ACP hydro-lyase (rxn05373_c), EC 4.2.1.0
   10-methyl-3-hydroxy-dodecanoyl-ACP => H2O + 10-methyl-trans-dodec-2-enoyl-ACP  (cytosol)

137. 10-methyl-trans-dodec-2-enoyl-ACP:NAD+ oxidoreductase (A-specific) (rxn05436_c), EC 1.3.1.0
   NADH + H+ + 10-methyl-trans-dodec-2-enoyl-ACP => NAD + 10-methyl-dodecanoyl-ACP  (cytosol)
   Genes: 1590_._606_._peg_._358

138. 10-methyl-dodecanoyl-ACP:malonyl-[acyl-carrier-protein] C-acyltransferase (decarboxylating) (rxn05375_c), EC 2.3.1.0
   Malonyl-acyl-carrierprotein- + 10-methyl-dodecanoyl-ACP => CO2 + ACP + 12-methyl-3-oxo-tetra-decanoyl-ACP  (cytosol)
   Genes: (1590_._606_._peg_._368 or 1590_._606_._peg_._748) and 1590_._606_._peg_._364

139. 12-methyl-3-oxo-tetra-decanoyl-ACP:NADP+ oxidoreductase (rxn05376_c), EC 1.1.1.0
   NADPH + H+ + 12-methyl-3-oxo-tetra-decanoyl-ACP => NADP + 12-methyl-3-hydroxy-tetra-decanoyl-ACP  (cytosol)

140. 12-methyl-3-hydroxy-tetra-decanoyl-ACP hydro-lyase (rxn05377_c), EC 4.2.1.0
   12-methyl-3-hydroxy-tetra-decanoyl-ACP => H2O + 12-methyl-trans-tetra-dec-2-enoyl-ACP  (cytosol)

141. 12-methyl-trans-tetra-dec-2-enoyl-ACP:NAD+ oxidoreductase (A-specific) (rxn05437_c), EC 1.3.1.0
   NADH + H+ + 12-methyl-trans-tetra-dec-2-enoyl-ACP => NAD + 12-methyl-tetra-decanoyl-ACP  (cytosol)
   Genes: 1590_._606_._peg_._358

142. 12-methyl-tetra-decanoyl-ACP:malonyl-[acyl-carrier-protein] C-acyltransferase (decarboxylating) (rxn05379_c), EC 2.3.1.0
   Malonyl-acyl-carrierprotein- + 12-methyl-tetra-decanoyl-ACP => CO2 + ACP + 14-methyl-3-oxo-hexa-decanoyl-ACP  (cytosol)
   Genes: (1590_._606_._peg_._368 or 1590_._606_._peg_._748) and 1590_._606_._peg_._364